Cardiolipin Biosynthesis CL(a-13:0/22:0/i-24:0/a-25:0) (SMP0339711)

Organism: Mus musculus
Category: Metabolite Pathway / Metabolic

Description:
Cardiolipin (CL) is an important component of the inner mitochondrial membrane where it constitutes about 20% of the total lipid composition. It is essential for the optimal function of numerous enzymes that are involved in mitochondrial energy metabolism (Wikipedia). Cardiolipin biosynthesis occurs mainly in the mitochondria, but there also exists an alternative synthesis route for CDP-diacylglycerol that takes place in the endoplasmic reticulum. This second route may supplement this pathway. All membrane-localized enzymes are coloured dark green in the image. First, dihydroxyacetone phosphate (or glycerone phosphate) from glycolysis is used by the cytosolic enzyme glycerol-3-phosphate dehydrogenase [NAD(+)] to synthesize sn-glycerol 3-phosphate. Second, the mitochondrial outer membrane enzyme glycerol-3-phosphate acyltransferase esterifies an acyl-group to the sn-1 position of sn-glycerol 3-phosphate to form 1-acyl-sn-glycerol 3-phosphate (lysophosphatidic acid or LPA). Third, the enzyme 1-acyl-sn-glycerol-3-phosphate acyltransferase converts LPA into phosphatidic acid (PA or 1,2-diacyl-sn-glycerol 3-phosphate) by esterifying an acyl-group to the sn-2 position of the glycerol backbone. PA is then transferred to the inner mitochondrial membrane to continue cardiolipin synthesis. Fourth, magnesium-dependent phosphatidate cytidylyltransferase catalyzes the conversion of PA into CDP-diacylglycerol. Fifth, CDP-diacylglycerol--glycerol-3-phosphate 3-phosphatidyltransferase synthesizes phosphatidylglycerophosphate (PGP). Sixth, phosphatidylglycerophosphatase and protein-tyrosine phosphatase dephosphorylates PGP to form phosphatidylglycerol (PG). Last, cardiolipin synthase catalyzes the synthesis of cardiolipin by transferring a phosphatidyl group from a second CDP-diacylglycerol to PG. It requires a divalent metal cation cofactor.

References:
PMID 3027100, PMID 3755721, PMID 3015943, PMID 1721057, PMID 16682971, PMID 16141072